One subsystem of AGORA2 Enterococcus faecalis ERV81, a genome-scale metabolic model of Enterococcus faecalis ERV81, version 2.01: 12 reactions and 16 genes.

1. acyl-carrier protein synthase, EC 2.7.8.7
   apoprotein + Coenzyme A -> acyl carrier protein + proton + adenosine 3,5-bismonophosphate(4-)  (cytosol)
   Genes: HMPREF1341_RS04815 or (WP_002383423.1 or HMPREF1341_RS14530)

2. ATP:Pantothenate 4-Phosphotransferase, EC 2.7.1.33
   ATP + pantetheine <-> ADP + proton + Pantetheine 4-phosphate  (cytosol)
   Genes: 1134798.3.2442_7.peg

3. Phosphopantetheine Adenylyltransferase (Ec 2.7.7.3)
   ATP + proton + Pantetheine 4-phosphate -> Dephospho-CoA + Diphosphate  (cytosol)
   Genes: 1134798.3.1090_15.peg

4. Dephospho Coenzyme A Kinase, EC 2.7.1.24
   ATP + Dephospho-CoA -> ADP + Coenzyme A + proton  (cytosol)
   Genes: 1134798.3.146_12.peg

5. 2 dehydropantoate formaldehyde lyase 3 methyl 2 oxobutanoate forming
   2-Dehydropantoate <-> 3-methyl-2-oxobutanoate + formaldehyde  (cytosol)
   Genes: HMPREF1341_RS17460

6. 3-methyl-2-oxobutanoate hydroxymethyltransferase, EC 2.1.2.11
   3-methyl-2-oxobutanoate + Water + 5,10-Methylenetetrahydrofolate -> 2-Dehydropantoate + 5,6,7,8-Tetrahydrofolate  (cytosol)
   Genes: 1134798.3.1479.peg

7. 2-dehydropantoate 2-reductase, EC 1.1.1.169
   2-Dehydropantoate + proton + Nicotinamide adenine dinucleotide phosphate - reduced -> Nicotinamide adenine dinucleotide phosphate + (R)-Pantoate  (cytosol)
   Genes: 1134798.3.1083.peg or 1134798.3.2553.peg or 1134798.3.2746.peg

8. pantothenate synthase, EC 6.3.2.1
   beta-alanine + ATP + (R)-Pantoate -> AMP + proton + (R)-Pantothenate + Diphosphate  (cytosol)
   Genes: 1134798.3.1477.peg or 1134798.3.1478.peg

9. Pantothenate Kinase, EC 2.7.1.33
   ATP + (R)-Pantothenate -> D-4-Phosphopantothenate + ADP + proton  (cytosol)
   Genes: 1134798.3.2442_7.peg

10. Phosphopantothenate-Cysteine Ligase, EC 6.3.2.-, 6.3.2.5
   D-4-Phosphopantothenate + ATP + L-cysteine -> N-((R)-4-Phosphopantothenoyl)-L-cysteine + AMP + proton + Diphosphate  (cytosol)
   Genes: HMPREF1341_RS13620

11. Phosphopantothenoylcysteine Decarboxylase, EC 4.1.1.36
   N-((R)-4-Phosphopantothenoyl)-L-cysteine + proton -> Carbon dioxide + Pantetheine 4-phosphate  (cytosol)
   Genes: 1134798.3.1884.peg

12. (R)-4-Phosphopantothenate:L-Cysteine Ligase Ec:6.3.2.5
   D-4-Phosphopantothenate + CTP + L-cysteine -> N-((R)-4-Phosphopantothenoyl)-L-cysteine + CMP + proton + Diphosphate  (cytosol)
   Genes: 1134798.3.1885.peg

Genes: HMPREF1341_RS17460, HMPREF1341_RS04815, WP_002383423.1, HMPREF1341_RS14530, 1134798.3.146_12.peg, 1134798.3.1083.peg, 1134798.3.2553.peg, 1134798.3.2746.peg, 1134798.3.1479.peg, 1134798.3.1477.peg, 1134798.3.1478.peg, 1134798.3.2442_7.peg, 1134798.3.1884.peg, HMPREF1341_RS13620, 1134798.3.1090_15.peg, 1134798.3.1885.peg

Subsystem: CoA synthesis